A KEGG organism pathway
Organism: Fusobacterium animalis 4_8 (Prokaryotes > Bacteria > Fusobacteriota > Fusobacterium)
Projected from a reference pathway through KEGG orthologs, so not all of it need apply to this organism.
Only part of this genome's gene assignments is listed here.

[Reactions]
* 2-Carboxy-2,5-dihydro-5-oxofuran-2-acetate => 2-Oxo-2,3-dihydrofuran-5-acetate. 2-Carboxy-2,5-dihydro-5-oxofuran-2-acetate <=> 2-Oxo-2,3-dihydrofuran-5-acetate + CO2 (R03470, EC 4.1.1.44). Catalysed by 4-carboxymuconolactone decarboxylase: HMPREF0409_01599.

The pathway described above: Degradation of aromatic compounds - Fusobacterium animalis 4_8
KEGG pathway fus01220
Class: Pathway map
